Lactobacillus buchneri CD034 (Tjmoutinho/Lactobacillus): Drug metabolism - cytochrome P450
Organism: Lentilactobacillus buchneri subsp. silagei CD034
3 reactions and 5 genes.
The model file names no subsystems; reactions are grouped by the subsystem or pathway that their identifiers have in BiGG, VMH, KEGG or MetaCyc, so a group may be only a fragment of its pathway.

reaction | equation | compartment | EC | gene rule | PMID
4-hydroxy-5-phenyltetrahydro-1,3-oxazin-2-one:NAD+ oxidoreductase | NAD + 4-Hydroxy-5-phenyltetrahydro-1,3-oxazin-2-one <-> NADH + H+ + 5-Phenyl-1,3-oxazinane-2,4-dione | cytosol | 1.1.1.1 | 1071400_._3_._peg_._1274 or 1071400_._3_._peg_._1400 or 1071400_._3_._peg_._1795 or 1071400_._3_._peg_._2157 or 1071400_._3_._peg_._829 | -
alcophosphamide:NAD+ oxidoreductase | NADH + H+ + Aldophosphamide <-> NAD + Alcophosphamide | cytosol | 1.1.1.1 | 1071400_._3_._peg_._1274 or 1071400_._3_._peg_._1400 or 1071400_._3_._peg_._1795 or 1071400_._3_._peg_._2157 or 1071400_._3_._peg_._829 | -
2-phenyl-1,3-propanediol monocarbamate:NAD+ oxidoreductase | NAD + 2-Phenyl-1,3-propanediol monocarbamate <-> NADH + H+ + 3-Carbamoyl-2-phenylpropionaldehyde | cytosol | 1.1.1.1 | 1071400_._3_._peg_._1274 or 1071400_._3_._peg_._1400 or 1071400_._3_._peg_._1795 or 1071400_._3_._peg_._2157 or 1071400_._3_._peg_._829 | -